Reactions with no subsystem in an organism or community that the file does not name (part 2 of 7)
Subsystem of Model Exported from COBRA Toolbox (pwendering/COMMIT), a genome-scale metabolic model of an organism or community that the file does not name. It holds 1546 reactions and 860 genes.

reaction | equation | compartment | EC | gene rule | PMID
MNXR99860_c | Octadecanoyl-ACP (n-C18:0ACP) + Glycerol 3-phosphate → 1-octadecanoyl-sn-glycerol 3-phosphate + Acyl carrier protein | cytosol | - | - | -
MNXR136209_c | H+ + Stearoyl-CoA (n-C18:0CoA) + 1-octadecanoyl-sn-glycerol 3-phosphate → CoA + 1,2-dioctadecanoyl-sn-glycerol 3-phosphate | cytosol | - | Soil535|Soil535.peg.3241 or Soil535|Soil535.peg.4297 or Soil535|Soil535.peg.1017 | -
MNXR101146_c | H2O + 1-octadecanoyl-sn-glycerol 3-phosphate ⇌ H+ + Octadecanoate (n-C18:0) + Glycerol 3-phosphate | cytosol | - | Soil535|Soil535.peg.569 or Soil535|Soil535.peg.3824 or Soil535|Soil535.peg.570 | -
MNXR142329_c | H2O + 2-Acyl-sn-glycero-3-phosphoethanolamine (n-C18:0) ⇌ H+ + Octadecanoate (n-C18:0) + Glycerophosphoethanolamine | cytosol | - | Soil535|Soil535.peg.569 or Soil535|Soil535.peg.570 or Soil535|Soil535.peg.3824 | -
MNXR142316_c | H2O + L 2 Lysophosphatidylethanolamine ⇌ H+ + octadecenoate + Glycerophosphoethanolamine | cytosol | - | Soil535|Soil535.peg.3824 or Soil535|Soil535.peg.570 or Soil535|Soil535.peg.569 | -
MNXR142327_c | H2O + 2-Acyl-sn-glycero-3-phosphoethanolamine (n-C16:0) ⇌ H+ + Hexadecanoate (n-C16:0) + Glycerophosphoethanolamine | cytosol | - | Soil535|Soil535.peg.569 or Soil535|Soil535.peg.3824 or Soil535|Soil535.peg.570 | -
MNXR99257_c | Hexadecanoate (n-C16:0) + 8 CoA + 7 H2O + ATP + 7 FAD + 7 NAD+ → 7 H+ + 7 NADH + Diphosphate + AMP + 8 Acetyl-CoA + 7 FADH2 | cytosol | - | (Soil535|Soil535.peg.1025 and Soil535|Soil535.peg.1820 and Soil535|Soil535.peg.789) or (Soil535|Soil535.peg.1821 and Soil535|Soil535.peg.2590 and Soil535|Soil535.peg.789) | -
MNXR100915_c | 22 H+ + Acetyl-CoA + 8 Malonyl-CoA + 15 NADPH → 9 CoA + 8 CO2 + 7 H2O + Octadecenoate (n-C18:1) + 15 NADP+ | cytosol | - | Soil535|Soil535.peg.1715 or (Soil535|Soil535.peg.1422 and Soil535|Soil535.peg.1715) | -
MNXR94777_c | ATP + Octadecenoate (n-C18:1) + 2-Acyl-sn-glycero-3-phosphoglycerol (n-C18:1) → Diphosphate + AMP + Phosphatidylglycerol (dioctadec-11-enoyl, n-C18:1) | cytosol | - | - | -
MNXR99168_c | CoA + ATP + Octadecenoate (n-C18:1) → Diphosphate + AMP + Octadecenoyl-CoA (n-C18:1CoA) | cytosol | - | Soil535|Soil535.peg.2590 or Soil535|Soil535.peg.356 or Soil535|Soil535.peg.4238 or Soil535|Soil535.peg.742 | -
MNXR99134_c | Octadecenoyl-CoA (n-C18:1CoA) + H2O → H+ + CoA + Octadecenoate (n-C18:1) | cytosol | - | Soil535|Soil535.peg.3713 | -
MNXR99246_c | 9 CoA + 8 H2O + ATP + Octadecenoate (n-C18:1) + 7 FAD + 8 NAD+ → 8 H+ + 8 NADH + Diphosphate + AMP + 9 Acetyl-CoA + 7 FADH2 | cytosol | - | Soil535|Soil535.peg.1025 and Soil535|Soil535.peg.1820 and Soil535|Soil535.peg.789 | -
MNXR100917_c | 17 H+ + Acetyl-CoA + 6 Malonyl-CoA + 12 NADPH → 7 CoA + 6 CO2 + Tetradecanoate (n-C14:0) + 5 H2O + 12 NADP+ | cytosol | - | Soil535|Soil535.peg.1715 or (Soil535|Soil535.peg.1422 and Soil535|Soil535.peg.1715) | -
MNXR100923_c | 19 H+ + Acetyl-CoA + 7 Malonyl-CoA + 13 NADPH → 8 CoA + 7 CO2 + 6 H2O + 13 NADP+ + Hexadecenoate (n-C16:1) | cytosol | - | Soil535|Soil535.peg.1715 or (Soil535|Soil535.peg.1422 and Soil535|Soil535.peg.1715) | -
MNXR94761_c | ATP + 2-Acyl-sn-glycero-3-phosphoethanolamine (n-C16:1) + Hexadecenoate (n-C16:1) → Diphosphate + AMP + Phosphatidylethanolamine (dihexadec-9enoyl, n-C16:1) | cytosol | - | - | -
MNXR94775_c | ATP + 2-Acyl-sn-glycero-3-phosphoglycerol (n-C16:1) + Hexadecenoate (n-C16:1) → Diphosphate + AMP + Phosphatidylglycerol (dihexadec-9-enoyl, n-C16:1) | cytosol | - | - | -
MNXR99156_c | CoA + ATP + Hexadecenoate (n-C16:1) → Diphosphate + AMP + Hexadecenoyl-CoA (n-C16:1CoA) | cytosol | - | Soil535|Soil535.peg.2590 or Soil535|Soil535.peg.356 or Soil535|Soil535.peg.4238 or Soil535|Soil535.peg.742 | -
MNXR99132_c | H2O + Hexadecenoyl-CoA (n-C16:1CoA) → H+ + CoA + Hexadecenoate (n-C16:1) | cytosol | - | Soil535|Soil535.peg.3713 or Soil535|Soil535.peg.4009 | -
MNXR99247_c | 8 CoA + 7 H2O + ATP + 6 FAD + 7 NAD+ + Hexadecenoate (n-C16:1) → 7 H+ + 7 NADH + Diphosphate + AMP + 8 Acetyl-CoA + 6 FADH2 | cytosol | - | Soil535|Soil535.peg.1025 and Soil535|Soil535.peg.1820 and Soil535|Soil535.peg.789 | -
MNXR100924_c | 20 H+ + Acetyl-CoA + 7 Malonyl-CoA + 14 NADPH → Hexadecanoate (n-C16:0) + 8 CoA + 7 CO2 + 6 H2O + 14 NADP+ | cytosol | - | Soil535|Soil535.peg.1715 or (Soil535|Soil535.peg.1422 and Soil535|Soil535.peg.1715) | -
MNXR101144_c | H2O + 1-hexadecanoyl-sn-glycerol 3-phosphate ⇌ 2 H+ + Hexadecanoate (n-C16:0) + Glycerol 3-phosphate | cytosol | - | Soil535|Soil535.peg.3824 or Soil535|Soil535.peg.570 or Soil535|Soil535.peg.569 | -
MNXR99857_c | Palmitoyl-ACP (n-C16:0ACP) + Glycerol 3-phosphate → 1-hexadecanoyl-sn-glycerol 3-phosphate + Acyl carrier protein | cytosol | - | - | -
MNXR136208_c | Palmitoyl-CoA (n-C16:0CoA) + 1-hexadecanoyl-sn-glycerol 3-phosphate → CoA + 1,2-dihexadecanoyl-sn-glycerol 3-phosphate | cytosol | - | Soil535|Soil535.peg.3241 or Soil535|Soil535.peg.4297 or Soil535|Soil535.peg.1017 | -
MNXR99862_c | Glycerol 3-phosphate + Cis-octadec-11-enoyl-[acyl-carrier protein] (n-C18:1) → 1-octadec-11-enoyl-sn-glycerol 3-phosphate + Acyl carrier protein | cytosol | - | - | -
MNXR95567_c | Cis-octadec-11-enoyl-[acyl-carrier protein] (n-C18:1) + 1-octadec-11-enoyl-sn-glycerol 3-phosphate → 1,2-dioctadec-11-enoyl-sn-glycerol 3-phosphate + Acyl carrier protein | cytosol | - | - | -
MNXR97161_c | H+ + CTP + 1,2-dioctadec-11-enoyl-sn-glycerol 3-phosphate → Diphosphate + CDP-1,2-dioctadec-11-enoylglycerol | cytosol | - | - | -
MNXR103272_c | CDP-1,2-dioctadec-11-enoylglycerol + L-Serine → H+ + CMP + Phosphatidylserine (dioctadec-11-enoyl, n-C18:1) | cytosol | - | - | -
MNXR103235_c | H+ + Phosphatidylserine (dioctadec-11-enoyl, n-C18:1) → CO2 + Phosphatidylethanolamine (dioctadec-11-enoyl, n-C18:1) | cytosol | - | - | -
MNXR135846_c | H2O + 1-octadec-11-enoyl-sn-glycerol 3-phosphate ⇌ 2 H+ + octadecenoate + Glycerol 3-phosphate | cytosol | - | Soil535|Soil535.peg.570 or Soil535|Soil535.peg.3824 or Soil535|Soil535.peg.569 | -
MNXR99877_c | NADP+ + Glycerol 3-phosphate ⇌ H+ + NADPH + Dihydroxyacetone phosphate | cytosol | - | Soil535|Soil535.peg.4298 | -
MNXR99459_c | D-Fructose 1,6-bisphosphate ⇌ Glyceraldehyde 3-phosphate + Dihydroxyacetone phosphate | cytosol | - | Soil535|Soil535.peg.2650 or Soil535|Soil535.peg.2828 or Soil535|Soil535.peg.3598 | -
MNXR97831_c | H+ + Pyruvate + Glyceraldehyde 3-phosphate → CO2 + 1-deoxy-D-xylulose 5-phosphate | cytosol | - | Soil535|Soil535.peg.1643 | -
MNXR97830_c | H+ + NADPH + 1-deoxy-D-xylulose 5-phosphate → 2-C-methyl-D-erythritol 4-phosphate + NADP+ | cytosol | - | Soil535|Soil535.peg.1019 | -
MNXR96807_c | H+ + 2-C-methyl-D-erythritol 4-phosphate + CTP → Diphosphate + 4-(cytidine 5'-diphospho)-2-C-methyl-D-erythritol | cytosol | - | - | -
MNXR96558_c | 4-(cytidine 5'-diphospho)-2-C-methyl-D-erythritol + ATP → H+ + 2-phospho-4-(cytidine 5'-diphospho)-2-C-methyl-D-erythritol + ADP | cytosol | - | Soil535|Soil535.peg.2582 | -
MNXR101424_c | 2-phospho-4-(cytidine 5'-diphospho)-2-C-methyl-D-erythritol → 2-C-methyl-D-erythritol 2,4-cyclodiphosphate + CMP | cytosol | - | Soil535|Soil535.peg.2882 | -
MNXR101448_c | NADH + 2-C-methyl-D-erythritol 2,4-cyclodiphosphate → H2O + 1-hydroxy-2-methyl-2-(E)-butenyl 4-diphosphate + NAD+ | cytosol | - | Soil535|Soil535.peg.1029 | -
MNXR97524_c | H+ + NADH + 1-hydroxy-2-methyl-2-(E)-butenyl 4-diphosphate → Dimethylallyl diphosphate + H2O + NAD+ | cytosol | - | Soil535|Soil535.peg.1549 or Soil535|Soil535.peg.2645 | -
MNXR97512_c | Dimethylallyl diphosphate + Isopentenyl diphosphate → Geranyl diphosphate + Diphosphate | cytosol | - | Soil535|Soil535.peg.3236 or Soil535|Soil535.peg.3812 | -
MNXR99634_c | Geranyl diphosphate + Isopentenyl diphosphate → Diphosphate + Farnesyl diphosphate | cytosol | - | Soil535|Soil535.peg.2634 or Soil535|Soil535.peg.3236 or Soil535|Soil535.peg.3812 | -
MNXR97190_c | Farnesyl diphosphate + 7 Isopentenyl diphosphate → 7 Diphosphate + (E,E,E,E,E,E,E,Z,Z) Decaprenyl diphosphate | cytosol | - | - | -
MNXR105053_c | Isopentenyl diphosphate + (E,E,E,E,E,E,E,Z,Z) Decaprenyl diphosphate → Diphosphate + Undecaprenyl diphosphate | cytosol | - | Soil535|Soil535.peg.3165 | -
MNXR105042_c | H2O + Undecaprenyl diphosphate → H+ + Undecaprenyl phosphate + Phosphate | cytosol | - | Soil535|Soil535.peg.1437 or Soil535|Soil535.peg.4110 | -
MNXR132731_c | Undecaprenyl phosphate + UDPMurAcoyl L Ala D gamma Glu L Lys D Ala D Ala ⇌ MurAcoyl L Ala D gamma Glu L Lys D Ala D Ala diphospho undecaprenol + UMP | cytosol | - | Soil535|Soil535.peg.3228 | -
MNXR109724_c | UDPMurAcoyl L Ala D gamma Glu L Lys D Ala D Ala + di-trans,octa-cis-undecaprenyl phosphate ⇌ MurAcoyl L Ala D gamma Glu L Lys D Ala D Ala diphospho undecaprenol + UMP | cytosol | - | Soil535|Soil535.peg.3228 | -
MNXR95251_c | Undecaprenyl phosphate + UDP-N-acetyl-D-glucosamine ⇌ Undecaprenyl diphospho N acetyl glucosamine + UMP | cytosol | - | Soil535|Soil535.peg.980 | -
MNXR105118_c | ATP + UMP → UDP + ADP | cytosol | - | Soil535|Soil535.peg.3661 | -
MNXR97778_c | Farnesyl diphosphate + 7 Isopentenyl diphosphate → 7 Diphosphate + All trans Decaprenyl diphosphate | cytosol | - | - | -
MNXR105052_c | All trans Decaprenyl diphosphate + Isopentenyl diphosphate → Diphosphate + Undecaprenyl diphosphate | cytosol | - | Soil535|Soil535.peg.3165 | -
MNXR102153_c | Farnesyl diphosphate + 5 Isopentenyl diphosphate → 5 Diphosphate + All-trans-Octaprenyl diphosphate | cytosol | - | Soil535|Soil535.peg.3812 | -
MNXR97406_c | 1,4-Dihydroxy-2-naphthoate + All-trans-Octaprenyl diphosphate → H+ + Diphosphate + CO2 + 2-Demethylmenaquinone 8 | cytosol | - | Soil535|Soil535.peg.3803 | -
MNXR95822_c | H+ + S-Adenosyl-L-methionine + 2-Demethylmenaquinone 8 → S-Adenosyl-L-homocysteine + Menaquinol 8 | cytosol | - | Soil535|Soil535.peg.3811 | -
MNXR138021_c | S-Adenosyl-L-homocysteine + H2O → Adenosine + L-Homocysteine | cytosol | - | Soil535|Soil535.peg.894 or Soil535|Soil535.peg.4174 | -
MNXR138591_c | 5-Methyltetrahydrofolate + L-Homocysteine → L-Methionine + 5,6,7,8-Tetrahydrofolate | cytosol | - | - | -
MNXR101407_c | H2O + ATP + L-Methionine → Diphosphate + S-Adenosyl-L-methionine + Phosphate | cytosol | - | Soil535|Soil535.peg.1578 | -
MNXR95819_c | S-Adenosyl-L-methionine + 2-Demethylmenaquinol 8 → H+ + S-Adenosyl-L-homocysteine + Menaquinol 8 | cytosol | - | Soil535|Soil535.peg.4183 | -
MNXR113966_c | 4 S-Adenosyl-L-methionine + tRNA containing 6-isopentenyladenosine + Sulfur donor ⇌ S-Adenosyl-L-homocysteine + 5'-Deoxyadenosine + L-Methionine + 2-Methylthio-N6-dimethylallyladenine in tRNA | cytosol | - | Soil535|Soil535.peg.1177 | -
MNXR113968_c | 2 S-Adenosyl-L-methionine + 2-Thio-N6-dimethylallyladenine in tRNA ⇌ S-Adenosyl-L-homocysteine + 2-Methylthio-N6-dimethylallyladenine in tRNA | cytosol | - | Soil535|Soil535.peg.1177 | -
MNXR113967_c | 2 S-Adenosyl-L-methionine + tRNA containing 6-isopentenyladenosine + Sulfur donor ⇌ 5'-Deoxyadenosine + L-Methionine + 2-Thio-N6-dimethylallyladenine in tRNA | cytosol | - | Soil535|Soil535.peg.1177 | -
MNXR101474_c | H2O + L-Methionine → Ammonium + 2-Oxobutanoate + Methanethiol CH4S | cytosol | - | Soil535|Soil535.peg.1447 | -
MNXR134462_c | 2-Oxobutanoate + 2 Hydroxyethyl ThPP ⇌ 2 Aceto 2 hydroxybutanoate + Thiamine diphosphate | cytosol | - | Soil535|Soil535.peg.4248 and Soil535|Soil535.peg.4249 | -
MNXR134507_c | 2 Aceto 2 hydroxybutanoate ⇌ R 3 Hydroxy 3 methyl 2 oxopentanoate | cytosol | - | Soil535|Soil535.peg.4250 | -
MNXR134506_c | 2 3 Dihydroxy 3 methylvalerate + NADP+ ⇌ H+ + R 3 Hydroxy 3 methyl 2 oxopentanoate + NADPH | cytosol | - | Soil535|Soil535.peg.4250 | -
MNXR100903_c | (S)-2-Aceto-2-hydroxybutanoate ⇌ R 3 Hydroxy 3 methyl 2 oxopentanoate | cytosol | - | Soil535|Soil535.peg.4250 | -
MNXR100905_c | (R)-2,3-Dihydroxy-3-methylpentanoate + NADP+ ⇌ H+ + R 3 Hydroxy 3 methyl 2 oxopentanoate + NADPH | cytosol | - | Soil535|Soil535.peg.4250 | -
MNXR102244_c | H+ + 2-Oxoglutarate + Thiamine diphosphate → CO2 + Succinate semialdehyde-thiamin diphosphate anion | cytosol | - | Soil535|Soil535.peg.3807 | -
MNXR104371_c | Isochorismate + Succinate semialdehyde-thiamin diphosphate anion → Pyruvate + Thiamine diphosphate + 2-Succinyl-6-hydroxy-2,4-cyclohexadiene-1-carboxylate | cytosol | - | Soil535|Soil535.peg.3807 or Soil535|Soil535.peg.4426 | -
MNXR95844_c | Ammonium + Chorismate ⇌ H+ + Anthranilate + H2O + Pyruvate | cytosol | - | Soil535|Soil535.peg.3197 | -
MNXR95842_c | Anthranilate + 5-Phospho-alpha-D-ribose 1-diphosphate ⇌ Diphosphate + N-(5-Phospho-D-ribosyl)anthranilate | cytosol | - | Soil535|Soil535.peg.1258 or Soil535|Soil535.peg.1383 | -
MNXR103156_c | N-(5-Phospho-D-ribosyl)anthranilate → 1-(2-Carboxyphenylamino)-1-deoxy-D-ribulose 5-phosphate | cytosol | - | Soil535|Soil535.peg.1190 | -
MNXR100814_c | H+ + 1-(2-Carboxyphenylamino)-1-deoxy-D-ribulose 5-phosphate → CO2 + H2O + C'-(3-Indolyl)-glycerol 3-phosphate | cytosol | - | Soil535|Soil535.peg.1566 | -
MNXR104343_c | L-Serine + C'-(3-Indolyl)-glycerol 3-phosphate → H2O + Glyceraldehyde 3-phosphate + L-Tryptophan | cytosol | - | Soil535|Soil535.peg.1564 and Soil535|Soil535.peg.1565 | -
MNXR138326_c | D-Fructose 6-phosphate ⇌ Dihydroxyacetone + Glyceraldehyde 3-phosphate | cytosol | - | - | -
MNXR97361_c | ATP + Dihydroxyacetone → H+ + ADP + Dihydroxyacetone phosphate | cytosol | - | Soil535|Soil535.peg.1052 or Soil535|Soil535.peg.559 | -
MNXR99460_c | D-Fructose 1-phosphate ⇌ D-Glyceraldehyde + Dihydroxyacetone phosphate | cytosol | - | Soil535|Soil535.peg.2828 or Soil535|Soil535.peg.3598 | -
MNXR95709_c | H+ + NADH + D-Glyceraldehyde ⇌ NAD+ + Glycerol | cytosol | - | Soil535|Soil535.peg.2355 | -
MNXR100348_c | ATP + Glycerol → H+ + Glycerol 3-phosphate + ADP | cytosol | - | Soil535|Soil535.peg.1384 | -
MNXR99894_c | H2O + Glycerol 3-phosphate → Glycerol + Phosphate | cytosol | - | Soil535|Soil535.peg.2639 | -
MNXR99890_c | O2 + Glycerol 3-phosphate → Hydrogen peroxide + Dihydroxyacetone phosphate | cytosol | - | Soil535|Soil535.peg.2768 | -
MNXR99461_c | Sedoheptulose 1,7-bisphosphate ⇌ D-Erythrose 4-phosphate + Dihydroxyacetone phosphate | cytosol | - | Soil535|Soil535.peg.3598 | -
MNXR97218_c | H2O + D-Erythrose 4-phosphate + Phosphoenolpyruvate → 2-Dehydro-3-deoxy-D-arabino-heptonate 7-phosphate + Phosphate | cytosol | - | Soil535|Soil535.peg.3240 | -
MNXR97447_c | 2-Dehydro-3-deoxy-D-arabino-heptonate 7-phosphate → 3-Dehydroquinate + Phosphate | cytosol | - | Soil535|Soil535.peg.1595 | -
MNXR97449_c | 3-Dehydroquinate → H2O + 3-Dehydroshikimate | cytosol | - | Soil535|Soil535.peg.1593 | -
MNXR104378_c | H+ + NADPH + 3-Dehydroshikimate → NADP+ + Shikimate | cytosol | - | Soil535|Soil535.peg.1598 | -
MNXR104379_c | ATP + Shikimate → H+ + Shikimate 5-phosphate + ADP | cytosol | - | Soil535|Soil535.peg.1596 | -
MNXR103226_c | Shikimate 5-phosphate + Phosphoenolpyruvate ⇌ 5-O-(1-Carboxyvinyl)-3-phosphoshikimate + Phosphate | cytosol | - | Soil535|Soil535.peg.4510 or Soil535|Soil535.peg.919 | -
MNXR96709_c | 5-O-(1-Carboxyvinyl)-3-phosphoshikimate → Chorismate + Phosphate | cytosol | - | Soil535|Soil535.peg.1597 | -
MNXR95440_c | Chorismate + L-Glutamine → 4-amino-4-deoxychorismate + L-Glutamate | cytosol | - | Soil535|Soil535.peg.1258 or Soil535|Soil535.peg.223 or Soil535|Soil535.peg.3197 | -
MNXR95436_c | 4-amino-4-deoxychorismate → H+ + Pyruvate + 4-Aminobenzoate | cytosol | - | Soil535|Soil535.peg.1599 or Soil535|Soil535.peg.2862 | -
MNXR96038_c | Pyruvate + L-Arginine ⇌ 2-Oxoarginine + L-Alanine | cytosol | - | Soil535|Soil535.peg.1644 | -
MNXR102132_c | H+ + 2-Oxoarginine → CO2 + 4-Guanidinobutanal | cytosol | - | - | -
MNXR100083_c | 4-Guanidinobutanal + H2O + NAD+ → 2 H+ + NADH + 4 Guanidinobutanoate C5H11N3O2 | cytosol | - | Soil535|Soil535.peg.27 | -
MNXR100467_c | 4 Guanidinobutanoate C5H11N3O2 + H2O → Urea + 4-Aminobutanoate | cytosol | - | - | -
MNXR105153_c | 2 H+ + Urea + H2O → CO2 + 2 Ammonium | cytosol | - | Soil535|Soil535.peg.1277 or Soil535|Soil535.peg.1281 or (Soil535|Soil535.peg.1277 and Soil535|Soil535.peg.1279) or (Soil535|Soil535.peg.1279 and Soil535|Soil535.peg.1280) or (Soil535|Soil535.peg.1280 and Soil535|Soil535.peg.1281) or (Soil535|Soil535.peg.1279 and Soil535|Soil535.peg.1280 and Soil535|Soil535.peg.1281) | -
MNXR124092_c | Urea + CO2 + H2O + ATP → 2 H+ + Allophanate + ADP + Phosphate | cytosol | - | Soil535|Soil535.peg.1816 or Soil535|Soil535.peg.1817 | -
MNXR95786_c | 3 H+ + Allophanate + H2O → 2 CO2 + 2 Ammonium | cytosol | - | Soil535|Soil535.peg.1817 or Soil535|Soil535.peg.1818 or (Soil535|Soil535.peg.3061 and Soil535|Soil535.peg.3062) | -
MNXR95186_c | 4-Aminobutanoate + 2-Oxoglutarate → Succinic semialdehyde + L-Glutamate | cytosol | - | Soil535|Soil535.peg.2090 or Soil535|Soil535.peg.2146 | -
MNXR104370_c | Succinic semialdehyde + Isochorismate → Pyruvate + 2-Succinyl-6-hydroxy-2,4-cyclohexadiene-1-carboxylate | cytosol | - | Soil535|Soil535.peg.3807 | -
MNXR97394_c | Pyruvate + L-Aspartate 4-semialdehyde → H+ + 2 H2O + 2,3-Dihydrodipicolinate | cytosol | - | Soil535|Soil535.peg.1162 | -
MNXR138232_c | H+ + NADPH + 2,3-Dihydrodipicolinate → NADP+ + 2,3,4,5-Tetrahydrodipicolinate | cytosol | - | Soil535|Soil535.peg.1153 | -
MNXR138858_c | H2O + Succinyl-CoA + 2,3,4,5-Tetrahydrodipicolinate → CoA + N-Succinyl-2-L-amino-6-oxoheptanedioate | cytosol | - | Soil535|Soil535.peg.2712 | -
MNXR104301_c | N-Succinyl-LL-2,6-diaminoheptanedioate + 2-Oxoglutarate ⇌ N-Succinyl-2-L-amino-6-oxoheptanedioate + L-Glutamate | cytosol | - | Soil535|Soil535.peg.2706 or Soil535|Soil535.peg.2758 | -
MNXR95904_c | 2-Oxoglutarate + 5-Aminopentanoate ⇌ 5-Oxopentanoate + L-Glutamate | cytosol | - | Soil535|Soil535.peg.2146 | -
MNXR102248_c | 5-Oxopentanoate + H2O + NAD+ → 2 H+ + NADH + Glutarate | cytosol | - | Soil535|Soil535.peg.1247 or Soil535|Soil535.peg.2092 or Soil535|Soil535.peg.2134 or Soil535|Soil535.peg.2412 or Soil535|Soil535.peg.4448 | -
MNXR100212_c | Glutarate + CoA + ATP → Glutaryl-CoA + ADP + Phosphate | cytosol | - | - | -
MNXR100293_c | H+ + FAD + Glutaryl-CoA → CO2 + Crotonoyl-CoA + FADH2 | cytosol | - | Soil535|Soil535.peg.2136 | -
MNXR95305_c | H+ + NADH + Crotonoyl-CoA → Butanoyl-CoA + NAD+ | cytosol | - | Soil535|Soil535.peg.1143 or Soil535|Soil535.peg.2949 or Soil535|Soil535.peg.3519 | -
MNXR99260_c | H2O + Butanoyl-CoA + FAD + NAD+ → H+ + NADH + Acetoacetyl-CoA + FADH2 | cytosol | - | Soil535|Soil535.peg.1821 | -
MNXR95194_c_2 | CoA + Acetoacetyl-CoA → 2 Acetyl-CoA | cytosol | - | Soil535|Soil535.peg.1639 or Soil535|Soil535.peg.789 | -
MNXR101347_c | H2O + Acetyl-CoA + Glyoxylate → H+ + CoA + L-Malate | cytosol | - | Soil535|Soil535.peg.1317 or Soil535|Soil535.peg.2165 or Soil535|Soil535.peg.4099 | -
MNXR99705_c | H2O + Fumarate ⇌ L-Malate | cytosol | - | Soil535|Soil535.peg.2640 | -
MNXR101439_c | NAD+ + L-Malate ⇌ H+ + NADH + Oxaloacetate | cytosol | - | Soil535|Soil535.peg.2365 or Soil535|Soil535.peg.2776 | -
MNXR96079_c | 2-Oxoglutarate + L-Aspartate ⇌ Oxaloacetate + L-Glutamate | cytosol | - | Soil535|Soil535.peg.1644 or Soil535|Soil535.peg.2114 or Soil535|Soil535.peg.2145 or Soil535|Soil535.peg.2706 or Soil535|Soil535.peg.311 | -
MNXR102097_c | H+ + Oxaloacetate → CO2 + Pyruvate | cytosol | - | Soil535|Soil535.peg.3452 | -
MNXR101040_c | L-Lactate + NAD+ ⇌ H+ + NADH + Pyruvate | cytosol | - | Soil535|Soil535.peg.1766 or Soil535|Soil535.peg.2776 | -
MNXR102391_c | Pyruvate + ATP + Bicarbonate → H+ + Oxaloacetate + ADP + Phosphate | cytosol | - | Soil535|Soil535.peg.3246 or Soil535|Soil535.peg.3750 | -
MNXR102487_c | Oxaloacetate + GTP → CO2 + GDP + Phosphoenolpyruvate | cytosol | - | Soil535|Soil535.peg.794 | -
MNXR97364_c | Dihydroxyacetone + Phosphoenolpyruvate → Pyruvate + Dihydroxyacetone phosphate | cytosol | - | (Soil535|Soil535.peg.1386 and Soil535|Soil535.peg.2013 and Soil535|Soil535.peg.3121 and Soil535|Soil535.peg.3122) or (Soil535|Soil535.peg.1386 and Soil535|Soil535.peg.2012 and Soil535|Soil535.peg.2013 and Soil535|Soil535.peg.3121 and Soil535|Soil535.peg.3122) | -
MNXR102425_c | CoA + Pyruvate + NAD+ → NADH + CO2 + Acetyl-CoA | cytosol | - | Soil535|Soil535.peg.1132 or (Soil535|Soil535.peg.1340 and Soil535|Soil535.peg.1359) or (Soil535|Soil535.peg.1340 and Soil535|Soil535.peg.1359 and Soil535|Soil535.peg.1976) or (Soil535|Soil535.peg.758 and Soil535|Soil535.peg.759 and Soil535|Soil535.peg.760) | -
MNXR102430_c | CoA + S-Acetyldihydrolipoamide ⇌ Dihydrolipoamide C8H17NOS2 + Acetyl-CoA | cytosol | - | Soil535|Soil535.peg.1132 | -
MNXR100066_c | Dihydrolipoamide C8H17NOS2 + NAD+ → H+ + NADH + Lipoamide C8H15NOS2 | cytosol | - | Soil535|Soil535.peg.1976 or (Soil535|Soil535.peg.837 and Soil535|Soil535.peg.954) | -
MNXR95657_c | H+ + Lipoamide C8H15NOS2 + 2-Oxoglutarate ⇌ CO2 + S Succinyldihydrolipoamide C12H20NO4S2 | cytosol | - | - | -
MNXR95656_c | CoA + S Succinyldihydrolipoamide C12H20NO4S2 → Dihydrolipoamide C8H17NOS2 + Succinyl-CoA | cytosol | - | Soil535|Soil535.peg.1359 | -
MNXR97451_c | Dihydrolipoamide C8H17NOS2 + Isobutyryl-CoA ⇌ CoA + S 2 Methylpropionyl dihydrolipoamide | cytosol | - | Soil535|Soil535.peg.1359 or Soil535|Soil535.peg.115 or Soil535|Soil535.peg.1475 or Soil535|Soil535.peg.1132 | -
MNXR142260_c | Lipoamide C8H15NOS2 + 2 Methyl 1 hydroxypropyl TPP ⇌ Thiamine diphosphate + S 2 Methylpropionyl dihydrolipoamide | cytosol | - | Soil535|Soil535.peg.1474 and Soil535|Soil535.peg.1473 | -
MNXR102429_c | Lipoamide C8H15NOS2 + 2 Hydroxyethyl ThPP ⇌ Thiamine diphosphate + S-Acetyldihydrolipoamide | cytosol | - | Soil535|Soil535.peg.1340 or Soil535|Soil535.peg.117 or (Soil535|Soil535.peg.1130 and Soil535|Soil535.peg.1131) or Soil535|Soil535.peg.116 | -
MNXR105357_c | Lipoamide C8H15NOS2 + 3 Carboxy 1 hydroxypropyl ThPP ⇌ Thiamine diphosphate + S Succinyldihydrolipoamide C12H20NO4S2 | cytosol | - | Soil535|Soil535.peg.923 | -
MNXR142263_c | H+ + Thiamine diphosphate + (S)-3-Methyl-2-oxopentanoate → CO2 + 2 Methyl 1 hydroxybutyl TPP | cytosol | - | Soil535|Soil535.peg.1474 and Soil535|Soil535.peg.1473 | -
MNXR142264_c | Lipoamide C8H15NOS2 + 2 Methyl 1 hydroxybutyl TPP ⇌ Thiamine diphosphate + S 2 Methylbutanoyl dihydrolipoamide E | cytosol | - | Soil535|Soil535.peg.1473 and Soil535|Soil535.peg.1474 | -
MNXR142262_c | Lipoamide C8H15NOS2 + 3 Methyl 1 hydroxybutyl TPP ⇌ S 3 Methylbutanoyl dihydrolipoamide E + Thiamine diphosphate | cytosol | - | Soil535|Soil535.peg.1473 and Soil535|Soil535.peg.1474 | -
MNXR142209_c | Dihydrolipoamide C8H17NOS2 + Isovaleryl-CoA ⇌ CoA + S 3 Methylbutanoyl dihydrolipoamide E | cytosol | - | Soil535|Soil535.peg.1359 or Soil535|Soil535.peg.1475 or Soil535|Soil535.peg.1132 or Soil535|Soil535.peg.115 | -
MNXR107132_c | 4-Methyl-2-oxopentanoate + Enzyme N6-(lipoyl)lysine ⇌ CO2 + S 3 Methylbutanoyl dihydrolipoamide E | cytosol | - | Soil535|Soil535.peg.1130 or Soil535|Soil535.peg.1473 or Soil535|Soil535.peg.760 or Soil535|Soil535.peg.1474 or Soil535|Soil535.peg.1131 or Soil535|Soil535.peg.116 or Soil535|Soil535.peg.759 | -
MNXR108654_c | Isovaleryl-CoA + Enzyme N6-(dihydrolipoyl)lysine ⇌ CoA + S 3 Methylbutanoyl dihydrolipoamide E | cytosol | - | Soil535|Soil535.peg.1132 or Soil535|Soil535.peg.115 or Soil535|Soil535.peg.1359 | -
MNXR102428_c | H+ + Pyruvate + Thiamine diphosphate → CO2 + 2 Hydroxyethyl ThPP | cytosol | - | (Soil535|Soil535.peg.4249 and Soil535|Soil535.peg.4248) or Soil535|Soil535.peg.1340 or Soil535|Soil535.peg.1130 or (Soil535|Soil535.peg.117 and Soil535|Soil535.peg.116) or Soil535|Soil535.peg.1131 | -
MNXR107912_c | Thiamine diphosphate + ALCTT ⇌ 2 Hydroxyethyl ThPP + Pyruvate | cytosol | - | Soil535|Soil535.peg.4249 and Soil535|Soil535.peg.4248 | -
MNXR117600_c | 2 Hydroxyethyl ThPP + a [pyruvate dehydrogenase E2 protein] N6-lipoyl-L-lysine → Thiamine diphosphate + a [pyruvate dehydrogenase E2 protein] N6-S-acetyldihydrolipoyl-L-lysine | cytosol | - | Soil535|Soil535.peg.115 | -
MNXR142259_c | H+ + 3-Methyl-2-oxobutanoate + Thiamine diphosphate → CO2 + 2 Methyl 1 hydroxypropyl TPP | cytosol | - | Soil535|Soil535.peg.1474 and Soil535|Soil535.peg.1473 | -
MNXR142261_c | H+ + Thiamine diphosphate + 4-Methyl-2-oxopentanoate → CO2 + 3 Methyl 1 hydroxybutyl TPP | cytosol | - | Soil535|Soil535.peg.1474 and Soil535|Soil535.peg.1473 | -
MNXR105310_c | H+ + 2-Oxoglutarate + Thiamine diphosphate → CO2 + 3 Carboxy 1 hydroxypropyl ThPP | cytosol | - | Soil535|Soil535.peg.923 | -
MNXR104756_c | H2O + Thiamine diphosphate ⇌ H+ + Thiamin monophosphate + Phosphate | cytosol | - | Soil535|Soil535.peg.918 | -
MNXR104907_c | ATP + Thiamin monophosphate → Thiamine diphosphate + ADP | cytosol | - | Soil535|Soil535.peg.4301 | -
MNXR95883_c | (S)-2-Acetolactate + Thiamine diphosphate ⇌ 2 2 Hydroxyethyl ThPP + Pyruvate | cytosol | - | Soil535|Soil535.peg.4248 or Soil535|Soil535.peg.4249 | -
MNXR95215_c | 2-Oxobutanoate + 2 2 Hydroxyethyl ThPP ⇌ (S)-2-Aceto-2-hydroxybutanoate + Thiamine diphosphate | cytosol | - | Soil535|Soil535.peg.4248 or Soil535|Soil535.peg.4249 | -
MNXR101698_c | Thiamine diphosphate + 4-Methyl-2-oxopentanoate → CO2 + 3-Methyl-1-hydroxybutyl-ThPP | cytosol | - | Soil535|Soil535.peg.1130 or Soil535|Soil535.peg.1473 or Soil535|Soil535.peg.760 or Soil535|Soil535.peg.1474 or Soil535|Soil535.peg.1131 or Soil535|Soil535.peg.116 or Soil535|Soil535.peg.759 | -
MNXR111209_c | 3-Methyl-1-hydroxybutyl-ThPP + Enzyme N6-(lipoyl)lysine → S 3 Methylbutanoyl dihydrolipoamide E + Thiamine diphosphate | cytosol | - | Soil535|Soil535.peg.1130 or Soil535|Soil535.peg.1473 or Soil535|Soil535.peg.760 or Soil535|Soil535.peg.1474 or Soil535|Soil535.peg.1131 or Soil535|Soil535.peg.116 or Soil535|Soil535.peg.759 | -
MNXR101697_c | Thiamine diphosphate + (S)-3-Methyl-2-oxopentanoate → CO2 + 2-Methyl-1-hydroxybutyl-ThPP | cytosol | - | Soil535|Soil535.peg.1130 or Soil535|Soil535.peg.1473 or Soil535|Soil535.peg.760 or Soil535|Soil535.peg.1474 or Soil535|Soil535.peg.1131 or Soil535|Soil535.peg.116 or Soil535|Soil535.peg.759 | -
MNXR111210_c | 2-Methyl-1-hydroxybutyl-ThPP + Enzyme N6-(lipoyl)lysine → Thiamine diphosphate + S 2 Methylbutanoyl dihydrolipoamide E | cytosol | - | Soil535|Soil535.peg.1130 or Soil535|Soil535.peg.1473 or Soil535|Soil535.peg.760 or Soil535|Soil535.peg.1474 or Soil535|Soil535.peg.1131 or Soil535|Soil535.peg.116 or Soil535|Soil535.peg.759 | -
MNXR114300_c | 2-Oxobutanoate + Thiamine diphosphate ⇌ CO2 + 2-(alpha-Hydroxypropyl)thiamine diphosphate | cytosol | - | Soil535|Soil535.peg.1130 or Soil535|Soil535.peg.1473 or Soil535|Soil535.peg.760 or Soil535|Soil535.peg.1474 or Soil535|Soil535.peg.1131 or Soil535|Soil535.peg.116 or Soil535|Soil535.peg.759 | -
MNXR114301_c | 2-(alpha-Hydroxypropyl)thiamine diphosphate + Enzyme N6-(lipoyl)lysine ⇌ Enzyme N6-(S-propyldihydrolipoyl)lysine + Thiamine diphosphate | cytosol | - | Soil535|Soil535.peg.1130 or Soil535|Soil535.peg.1473 or Soil535|Soil535.peg.760 or Soil535|Soil535.peg.1474 or Soil535|Soil535.peg.1131 or Soil535|Soil535.peg.116 or Soil535|Soil535.peg.759 | -
MNXR114302_c | Propanoyl-CoA + Enzyme N6-(dihydrolipoyl)lysine ⇌ CoA + Enzyme N6-(S-propyldihydrolipoyl)lysine | cytosol | - | Soil535|Soil535.peg.1132 or Soil535|Soil535.peg.115 or Soil535|Soil535.peg.1359 | -
MNXR135216_c | Dihydrolipoamide C8H17NOS2 + 2-Methylbutanoyl-CoA ⇌ CoA + S 2 Methylbutanoyl dihydrolipoamide E | cytosol | - | Soil535|Soil535.peg.1359 or Soil535|Soil535.peg.1475 or Soil535|Soil535.peg.1132 or Soil535|Soil535.peg.115 | -
MNXR108002_c | (S)-2-Methylbutanoyl-CoA + Enzyme N6-(dihydrolipoyl)lysine ⇌ CoA + S 2 Methylbutanoyl dihydrolipoamide E | cytosol | - | Soil535|Soil535.peg.1132 or Soil535|Soil535.peg.115 or Soil535|Soil535.peg.1359 | -
MNXR108745_c | (S)-3-Methyl-2-oxopentanoate + Enzyme N6-(lipoyl)lysine ⇌ CO2 + S 2 Methylbutanoyl dihydrolipoamide E | cytosol | - | Soil535|Soil535.peg.1130 or Soil535|Soil535.peg.1473 or Soil535|Soil535.peg.760 or Soil535|Soil535.peg.1474 or Soil535|Soil535.peg.1131 or Soil535|Soil535.peg.116 or Soil535|Soil535.peg.759 | -
MNXR102427_c | H+ + Lipoamide C8H15NOS2 + Pyruvate → CO2 + S-Acetyldihydrolipoamide | cytosol | - | Soil535|Soil535.peg.1976 or (Soil535|Soil535.peg.1131 and Soil535|Soil535.peg.1473) | -
MNXR103140_c | H2O + Pyruvate + ATP → 2 H+ + AMP + Phosphoenolpyruvate + Phosphate | cytosol | - | Soil535|Soil535.peg.18 | -
MNXR97932_c | D-Glycerate 2-phosphate ⇌ H2O + Phosphoenolpyruvate | cytosol | - | Soil535|Soil535.peg.2608 | -
MNXR103371_c | H+ + ADP + Phosphoenolpyruvate → Pyruvate + ATP | cytosol | - | Soil535|Soil535.peg.1560 | -
MNXR103379_c | H+ + Pyruvate → CO2 + Acetaldehyde | cytosol | - | Soil535|Soil535.peg.1963 | -
MNXR95725_c | H+ + NADH + Acetaldehyde → Ethanol + NAD+ | cytosol | - | Soil535|Soil535.peg.1676 or Soil535|Soil535.peg.2027 | -
MNXR96457_c | Hydrogen peroxide + Ethanol → 2 H2O + Acetaldehyde | cytosol | - | Soil535|Soil535.peg.1945 | -
MNXR95749_c | H2O + Acetaldehyde + NAD+ → 2 H+ + NADH + Acetate | cytosol | - | Soil535|Soil535.peg.1091 or Soil535|Soil535.peg.1802 or Soil535|Soil535.peg.27 or Soil535|Soil535.peg.3320 | -
MNXR95193_c | Acetoacetate + Acetyl-CoA ⇌ Acetoacetyl-CoA + Acetate | cytosol | - | Soil535|Soil535.peg.1028 or Soil535|Soil535.peg.346 | -
RXN-20155_c | Acetyl-CoA + a [protein] S-acetyl-L-cysteine ⇌ Acetoacetyl-CoA + a [protein]-L-cysteine | cytosol | - | Soil535|Soil535.peg.348 | -
MNXR106951_c | Acetoacetate + Butanoyl-CoA ⇌ Acetoacetyl-CoA + butanoate | cytosol | - | Soil535|Soil535.peg.1028 or Soil535|Soil535.peg.346 | -
MNXR100565_c | H+ + Acetoacetyl-CoA + NADPH → (S)-3-Hydroxybutanoyl-CoA + NADP+ | cytosol | - | Soil535|Soil535.peg.1820 or Soil535|Soil535.peg.1640 | -
MNXR97883_c | (S)-3-Hydroxybutanoyl-CoA ⇌ H2O + Crotonoyl-CoA | cytosol | - | Soil535|Soil535.peg.1640 or Soil535|Soil535.peg.1821 or Soil535|Soil535.peg.2011 or Soil535|Soil535.peg.2702 or Soil535|Soil535.peg.3405 | -
MNXR95302_c | Crotonoyl-CoA + FADH2 → H+ + Butanoyl-CoA + FAD | cytosol | - | Soil535|Soil535.peg.1143 | -
MNXR109706_c | H2O + Crotonoyl-CoA ⇌ 3-Hydroxybutanoyl-CoA | cytosol | - | Soil535|Soil535.peg.2702 or Soil535|Soil535.peg.419 or Soil535|Soil535.peg.2011 or Soil535|Soil535.peg.1821 | -
MNXR109694_c | 3-Hydroxybutanoyl-CoA + NADP+ ⇌ H+ + Acetoacetyl-CoA + NADPH | cytosol | - | Soil535|Soil535.peg.1820 or Soil535|Soil535.peg.1640 | -
MNXR107256_c | H+ + Acetoacetyl-CoA + NADPH → R 3 Hydroxybutanoyl CoA + NADP+ | cytosol | - | Soil535|Soil535.peg.1462 | -
MNXR108069_c | (S)-3-Hydroxybutanoyl-CoA ⇌ R 3 Hydroxybutanoyl CoA | cytosol | - | Soil535|Soil535.peg.1640 | -
MNXR118585_c | R 3 Hydroxybutanoyl CoA + H2O → H+ + CoA + R 3 Hydroxybutanoate | cytosol | - | Soil535|Soil535.peg.3713 | -
MNXR96232_c | R 3 Hydroxybutanoate + NAD+ ⇌ H+ + NADH + Acetoacetate | cytosol | - | Soil535|Soil535.peg.2443 or Soil535|Soil535.peg.1026 | -
MNXR102148_c | Acetoacetate + Succinyl-CoA → Acetoacetyl-CoA + Succinate | cytosol | - | Soil535|Soil535.peg.1027 or Soil535|Soil535.peg.1028 or (Soil535|Soil535.peg.1027 and Soil535|Soil535.peg.1028) | -
MNXR104615_c | 4-Hydroxybenzoate + Succinyl-CoA ⇌ Succinate + 4 hydroxybenoyl CoA C28H36N7O18P3S | cytosol | - | - | -
MNXR99641_c | Ubiquinone-8 + Succinate → Ubiquinol-8 + Fumarate | cytosol | - | Soil535|Soil535.peg.2238 | -
MNXR95493_c | N6-(1,2-Dicarboxyethyl)-AMP ⇌ AMP + Fumarate | cytosol | - | Soil535|Soil535.peg.124 | -
MNXR108966_c | (S)-2-[5-Amino-1-(5-phospho-D-ribosyl)imidazole-4-carboxamido]succinate ⇌ 5-Amino-1-(5-Phospho-D-ribosyl)imidazole-4-carboxamide + Fumarate | cytosol | - | Soil535|Soil535.peg.124 | -
MNXR95639_c | 10-Formyltetrahydrofolate + 5-Amino-1-(5-Phospho-D-ribosyl)imidazole-4-carboxamide ⇌ 5-Formamido-1-(5-phospho-D-ribosyl)imidazole-4-carboxamide + 5,6,7,8-Tetrahydrofolate | cytosol | - | Soil535|Soil535.peg.2797 | -
MNXR100783_c | IMP + H2O ⇌ 5-Formamido-1-(5-phospho-D-ribosyl)imidazole-4-carboxamide | cytosol | - | Soil535|Soil535.peg.2797 | -
MNXR139287_c | 10-Formyltetrahydrofolate + 5-Amino-1-(5-Phospho-D-ribosyl)imidazole-4-carboxamide ⇌ 5-Formamido-1-(5-phospho-D-ribosyl)imidazole-4-carboxamide + Tetrahydrofolate | cytosol | - | Soil535|Soil535.peg.2797 and Soil535|Soil535.peg.2797 | -
MNXR140005_c | 5-Amino-1-(5-Phospho-D-ribosyl)imidazole-4-carboxamide + FORMYL-THF-GLU-N ⇌ 5-Formamido-1-(5-phospho-D-ribosyl)imidazole-4-carboxamide + Tetrahydrofolate | cytosol | - | Soil535|Soil535.peg.2797 | -
MNXR141852_c | H2O + Glycine + 5 10 Methylenetetrahydrofolate ⇌ L-Serine + Tetrahydrofolate | cytosol | - | Soil535|Soil535.peg.2842 | -
MNXR100142_c | L-Serine + 5,6,7,8-Tetrahydrofolate ⇌ 5,10-Methylenetetrahydrofolate + H2O + Glycine | cytosol | - | Soil535|Soil535.peg.2842 | -
MNXR101702_c | 5,10-Methylenetetrahydrofolate + H2O + 3-Methyl-2-oxobutanoate → 5,6,7,8-Tetrahydrofolate + 2-Dehydropantoate | cytosol | - | Soil535|Soil535.peg.1350 | -
MNXR97401_c | H+ + 7,8-Dihydrofolate + NADPH ⇌ NADP+ + 5,6,7,8-Tetrahydrofolate | cytosol | - | Soil535|Soil535.peg.1160 or Soil535|Soil535.peg.2272 | -
MNXR99623_c | 10-Formyltetrahydrofolate + N1-(5-Phospho-D-ribosyl)glycinamide ⇌ H+ + N2-Formyl-N1-(5-phospho-D-ribosyl)glycinamide + 5,6,7,8-Tetrahydrofolate | cytosol | - | Soil535|Soil535.peg.2796 | -
MNXR138721_c | H2O + ATP + L-Glutamine + N2-Formyl-N1-(5-phospho-D-ribosyl)glycinamide → H+ + 2-(Formamido)-N1-(5-phospho-D-ribosyl)acetamidine + ADP + L-Glutamate + Phosphate | cytosol | - | Soil535|Soil535.peg.1942 and Soil535|Soil535.peg.1952 | -
MNXR138720_c | ATP + 2-(Formamido)-N1-(5-phospho-D-ribosyl)acetamidine → 2 H+ + 5-amino-1-(5-phospho-D-ribosyl)imidazole + ADP + Phosphate | cytosol | - | Soil535|Soil535.peg.1908 | -
MNXR95646_c | CO2 + 5-amino-1-(5-phospho-D-ribosyl)imidazole ⇌ H+ + 5-amino-1-(5-phospho-D-ribosyl)imidazole-4-carboxylate | cytosol | - | (Soil535|Soil535.peg.850 and Soil535|Soil535.peg.852) or (Soil535|Soil535.peg.850 and Soil535|Soil535.peg.893) | -
MNXR108987_c | ATP + L-Aspartate + 5-amino-1-(5-phospho-D-ribosyl)imidazole-4-carboxylate → H+ + (S)-2-[5-Amino-1-(5-phospho-D-ribosyl)imidazole-4-carboxamido]succinate + ADP + Phosphate | cytosol | - | Soil535|Soil535.peg.1927 | -